# Cardiolipin Biosynthesis CL(a-13:0/a-17:0/18:2(9Z,11Z)/i-18:0)[rac] (PW576617)

Organism: Bos taurus
Category: Metabolic
Propagated by homology from PW371930

## Summary
Cardiolipin (CL) is an important component of the inner mitochondrial membrane where it constitutes about 20% of the total lipid composition. It is essential for the optimal function of numerous enzymes that are involved in mitochondrial energy metabolism (Wikipedia). Cardiolipin biosynthesis occurs mainly in the mitochondria, but there also exists an alternative synthesis route for CDP-diacylglycerol that takes place in the endoplasmic reticulum. This second route may supplement this pathway. All membrane-localized enzymes are coloured dark green in the image. First, dihydroxyacetone phosphate (or glycerone phosphate) from glycolysis is used by the cytosolic enzyme glycerol-3-phosphate dehydrogenase [NAD(+)] to synthesize sn-glycerol 3-phosphate. Second, the mitochondrial outer membrane enzyme glycerol-3-phosphate acyltransferase esterifies an acyl-group to the sn-1 position of sn-glycerol 3-phosphate to form 1-acyl-sn-glycerol 3-phosphate (lysophosphatidic acid or LPA). Third, the enzyme 1-acyl-sn-glycerol-3-phosphate acyltransferase converts LPA into phosphatidic acid (PA or 1,2-diacyl-sn-glycerol 3-phosphate) by esterifying an acyl-group to the sn-2 position of the glycerol backbone. PA is then transferred to the inner mitochondrial membrane to continue cardiolipin synthesis. Fourth, magnesium-dependent phosphatidate cytidylyltransferase catalyzes the conversion of PA into CDP-diacylglycerol. Fifth, CDP-diacylglycerol--glycerol-3-phosphate 3-phosphatidyltransferase synthesizes phosphatidylglycerophosphate (PGP). Sixth, phosphatidylglycerophosphatase and protein-tyrosine phosphatase dephosphorylates PGP to form phosphatidylglycerol (PG). Last, cardiolipin synthase catalyzes the synthesis of cardiolipin by transferring a phosphatidyl group from a second CDP-diacylglycerol to PG. It requires a divalent metal cation cofactor.

## Reactions among these elements
1. Dihydroxyacetone phosphate + NADH => Glycerol 3-phosphate + NAD; catalyst: Glycerol-3-phosphate dehydrogenase [NAD(+)], cytoplasmic (GPD1)
2. Anteisotridecanoyl-CoA + Glycerol 3-phosphate => Coenzyme A + LysoPA(a-13:0/0:0); catalyst: Glycerol-3-phosphate acyltransferase
3. LysoPA(a-13:0/0:0) + Anteisoheptadecanoyl-CoA => PA(a-13:0/a-17:0) + Coenzyme A; catalyst: 1-Acyl-sn-glycerol-3-phosphate acyltransferase epsilon
4. Cytidine triphosphate + PA(a-13:0/a-17:0) => Pyrophosphate + CDP-DG(a-13:0/a-17:0); catalyst: Phosphatidate cytidylyltransferase 2
5. CDP-DG(a-13:0/a-17:0) + Glycerol 3-phosphate => PGP(a-13:0/a-17:0) + Cytidine monophosphate; catalyst: CDP-diacylglycerol--glycerol-3-phosphate 3-phosphatidyltransferase, mitochondrial

## Proteins
Glycerol-3-phosphate dehydrogenase [NAD(+)], cytoplasmic (GPD1, Q5EA88); Glycerol-3-phosphate dehydrogenase [NAD(+)], cytoplasmic (GPD1, Q2HJE6); Phosphatidate cytidylyltransferase 2 (CDS2, A0JNC1); CDP-diacylglycerol--glycerol-3-phosphate 3-phosphatidyltransferase, mitochondrial (PGS1, Q2KJ28); Glycerol-3-phosphate acyltransferase; 1-Acyl-sn-glycerol-3-phosphate acyltransferase epsilon; Phosphatidylglycerophosphatase and protein-tyrosine phosphatase 1; Cardiolipin synthase

## Genes in the diagram
GPAM, AGPAT4, PTPMT1, CRLS1

## Metabolites
Anteisoheptadecanoyl-CoA; Anteisotridecanoyl-CoA; CDP-DG(18:2(9Z,11Z)/i-18:0); CDP-DG(a-13:0/a-17:0); Coenzyme A; Cytidine monophosphate; Cytidine triphosphate; Dihydroxyacetone phosphate; Glycerol 3-phosphate; Hydrogen Ion; LysoPA(a-13:0/0:0); NAD; NADH; PA(a-13:0/a-17:0); PG(16:0/16:0); PGP(a-13:0/a-17:0); Phosphate; Pyrophosphate; Water